Phenazine biosynthesis - Bradyrhizobium sp. ORS 278
KEGG pathway bra00405
Organism: Bradyrhizobium sp. ORS 278 (Prokaryotes > Bacteria > Alphaproteobacteria > Bradyrhizobium)
Derived from the reference map by orthology, which does not show that the pathway is active here.
Class: Metabolism > Biosynthesis of other secondary metabolites

## Reactions
- 5-Methylphenazine-1-carboxylate => Pyocyanine. 5-Methylphenazine-1-carboxylate + NADH + Oxygen <=> Pyocyanine + NAD+ + CO2 + H2O (R11346, EC 1.14.13.218). Catalysed by 5-methylphenazine-1-carboxylate 1-monooxygenase: BRADO0592, BRADO2323.
- Phenazine-1-carboxylate => 1-Hydroxyphenazine. Phenazine-1-carboxylate + NADH + Oxygen + H+ <=> 1-Hydroxyphenazine + NAD+ + CO2 + H2O (R11578, EC 1.14.13.218). Catalysed by 5-methylphenazine-1-carboxylate 1-monooxygenase: BRADO0592, BRADO2323.
